One subsystem of AGORA2 Enterococcus faecalis TX0104, a genome-scale metabolic model of Enterococcus faecalis TX0104, version 2.01: 4 reactions and 3 genes.

1. acetolactate decarboxylase, EC 4.1.1.5
   (S)-2-Acetolactate + H+ -> (R)-Acetoin + CO2  (cytosol)
   Genes: 491074.3.peg.596

2. acetoin dehydrogenase complex, EC 2.3.1.190
   (R)-Acetoin + CoA + NAD+ <-> Acetaldehyde + Acetyl-CoA + H+ + NADH  (cytosol)

3. Butyrate kinase, reversible, EC 2.7.2.7
   ATP + Butyrate <-> ADP + Butanoyl phosphate  (cytosol)
   Genes: 491074.3.peg.277

4. Phosphate butyryltransferase (EC 2.3.1.19)
   Butanoyl-CoA + phosphate <-> Butanoyl phosphate + CoA  (cytosol)
   Genes: 491074.3.peg.278

Genes: 491074.3.peg.596, 491074.3.peg.277, 491074.3.peg.278

Subsystem: Butanoate metabolism